SRR9220417.asm1 (Gibbons-Lab/2021_microbiome_course_data): Pentose phosphate pathway
Organism: an organism or community that the file does not name
12 reactions and 16 genes.
The model file names no subsystems; reactions are grouped by the subsystem or pathway that their identifiers have in BiGG, VMH, KEGG or MetaCyc, so a group may be only a fragment of its pathway.

1. 2-dehydro-3-deoxy-phosphogluconate aldolase, EC 4.1.2.14, 4.1.2.55
   2-Dehydro-3-deoxy-D-gluconate 6-phosphate -> Glyceraldehyde 3-phosphate + Pyruvate  (cytosol)
   Genes: k141_38_41

2. Transaldolase, EC 2.2.1.2
   Glyceraldehyde 3-phosphate + Sedoheptulose 7-phosphate <-> D-Erythrose 4-phosphate + D-Fructose 6-phosphate  (cytosol)
   Genes: k141_23_35 or k141_85_3

3. Sedoheptulose 1,7-bisphosphate D-glyceraldehyde-3-phosphate-lyase, EC 4.1.2.13
   Sedoheptulose 1,7-bisphosphate <-> Dihydroxyacetone phosphate + D-Erythrose 4-phosphate  (cytosol)
   Genes: k141_88_7 or k141_96_50

4. Transketolase, EC 2.2.1.1
   D-Erythrose 4-phosphate + D-Xylulose 5-phosphate <-> D-Fructose 6-phosphate + Glyceraldehyde 3-phosphate  (cytosol)
   Genes: k141_101_7 or k141_101_8 or k141_23_33 or k141_23_34 or (k141_101_7 and k141_101_8) or (k141_101_7 and k141_23_33) or (k141_101_8 and k141_23_34)

5. Transketolase, EC 2.2.1.1
   Alpha-D-Ribose 5-phosphate + D-Xylulose 5-phosphate <-> Glyceraldehyde 3-phosphate + Sedoheptulose 7-phosphate  (cytosol)
   Genes: k141_101_7 or k141_101_8 or k141_23_33 or k141_23_34 or (k141_101_7 and k141_101_8) or (k141_101_7 and k141_23_33) or (k141_101_8 and k141_23_34)

6. Phosphofructokinase (s7p), EC 2.7.1.11
   ATP + Sedoheptulose 7-phosphate -> ADP + H+ + Sedoheptulose 1,7-bisphosphate  (cytosol)
   Genes: k141_10_7

7. Sedoheptulose-bisphosphatase, EC 3.1.3.11, 3.1.3.37
   H2O + Sedoheptulose 1,7-bisphosphate -> Phosphate + Sedoheptulose 7-phosphate  (cytosol)
   Genes: k141_26_11

8. Glucose 6 phosphate isomerase, EC 5.1.3.15, 5.3.1.9
   D-Glucose 6-phosphate <-> Beta D glucose 6 phosphate  (cytosol)
   Genes: k141_109_37

9. Beta-D-Glucose-6-phosphate NADP+ 1-oxoreductase, EC 1.1.1.363, 1.1.1.49
   Beta D glucose 6 phosphate + Nicotinamide adenine dinucleotide phosphate -> 6-phospho-D-glucono-1,5-lactone + H+ + Nicotinamide adenine dinucleotide phosphate - reduced  (cytosol)

10. 6-phosphogluconolactonase, EC 3.1.1.31
   6-phospho-D-glucono-1,5-lactone + H2O -> 6-Phospho-D-gluconate + H+  (cytosol)
   Genes: k141_53_15

11. Ribose-5-phosphate isomerase, EC 5.3.1.6
   Alpha-D-Ribose 5-phosphate <-> D-Ribulose 5-phosphate  (cytosol)
   Genes: k141_38_33 or k141_71_23

12. Ribulose 5-phosphate 3-epimerase, EC 5.1.3.1
   D-Ribulose 5-phosphate <-> D-Xylulose 5-phosphate  (cytosol)
   Genes: k141_37_11

Genes: k141_38_41, k141_88_7, k141_96_50, k141_109_37, k141_10_7, k141_53_15, k141_37_11, k141_38_33, k141_71_23, k141_26_11, k141_23_35, k141_85_3, k141_101_7, k141_101_8, k141_23_33, k141_23_34